A KEGG organism pathway
Organism: Salmonella enterica subsp. enterica serovar Typhimurium LT2 (Prokaryotes > Bacteria > Enterobacteria > Salmonella)
The steps and any description are KEGG's general ones. This genome's genes are matched to them by orthology.

[Interactions and regulation (reference wiring, genes placed by orthology)]
  Key: -> activation, -| inhibition, => induced expression, =| repressed expression, --- binding, -+- dissociation, ..> indirect effect, -/- lost interaction, ... state change.
  Sulfate/Thiosulfate is linked to the complex of cysA + cysW + cysU + cysP (relation type not given)
  Orthophosphate is linked to the complex of pstB + pstA + pstC + pstS (relation type not given)
  L-Lysine/L-Arginine/L-Ornithine is linked to the complex of argT + hisQ + hisM + hisP (relation type not given)
  L-Glutamine is linked to the complex of glnQ + glnP + glnH (relation type not given)
  L-Histidine is linked to the complex of hisP + hisQ + hisM + hisJ (relation type not given)
  L-Arginine is linked to the complex of artP + artQ + artM + artI + artJ/STM4351 [artJ] (relation type not given)
  L-Glutamate/L-Aspartate is linked to the complex of gltL + gltJ + gltK + gltI (relation type not given)
  Spermidine/Putrescine is linked to the complex of potA + potB + potC + potD (relation type not given)
  Thiamine is linked to the complex of yabJ + yabK + tbpA (relation type not given)
  Molybdate is linked to the complex of modF + modC + modB + modA/STM3141 [modA] (relation type not given)
  L-Cystine is linked to the complex of yecC + yecS + fliY (relation type not given)
  Putrescine is linked to the complex of potI + potG + potF + potH (relation type not given)
  2-Aminoethylphosphonate is linked to the complex of phnV + phnT + phnS + phnU (relation type not given)
  Maltose/Maltodextrin is linked to the complex of malK + malG + malF + malE (relation type not given)
  Betaine/Choline/L-Proline is linked to the complex of proV + proW + proX (relation type not given)
  Betaine/Choline/L-Proline is linked to the complex of yehX/STM1491 [opuA] + yehY group (yehY, yehW, STM1494 [opuBD], STM1492 [opuBD]) + yehZ/STM1493 [opuC] (relation type not given)
  Galactose oligosaccharide/Cyclomaltodextrin/Maltodextrin is linked to malK (relation type not given)
  L-Valine/L-Leucine/L-Isoleucine is linked to the complex of livF + livG + livM + livH + livK/livJ (relation type not given)
  Mannitol/D-Sorbitol is linked to malK (relation type not given)
  D-Methionine is linked to the complex of abc/sfbB + yaeE/sfbC + yaeC/sfbA (relation type not given)
  Oligopeptide is linked to the complex of oppF + oppD + oppC + oppB + oppA/mppA (relation type not given)
  Dipeptide/Heme/5-Aminolevulinate is linked to the complex of dppF + dppD + dppC + dppB + dppA (relation type not given)
  alpha,alpha-Trehalose/Maltose is linked to malK (relation type not given)
  Glutathione is linked to the complex of yliA + yliD + yliC + yliB (relation type not given)
  Phospholipid is linked to the complex of yrbF + yrbE + yrbC + yrbD + yrbB (relation type not given)
  Methyl beta-D-galactoside is linked to the complex of mglA + mglC + mglB (relation type not given)
  AI-2/D-Ribose/D-Xylose is linked to the complex of rbsA + rbsC + rbsB (relation type not given)
  sn-Glycerol 3-phosphate is linked to the complex of ugpC + ugpE + ugpA + ugpB (relation type not given)

[Genes]
  cysP (STM2444): thiosulfate transporter subunit [K02048]
  sbp (STM4063): sulfate transporter subunit [K23163]
  cysU (STM2443): sulfate ABC transporter permease subunit CysT [K02046]
  cysW (STM2442): sulfate ABC transporter permease subunit CysW [K02047]
  cysA (STM2441): sulfate ABC transporter ATP-binding protein [K02045; EC 7.3.2.3]
  modA (STM0781): molybdate ABC transporter substrate-binding protein [K02020]
  STM3141: molybdenum ABC transporter substrate-binding protein [K02020]
  modB (STM0782): molybdate ABC transporter permease [K02018]
  modC (STM0783): molybdenum ABC transporter ATP-binding protein [K02017; EC 7.3.2.5]
  modF (STM0778): molybdate ABC transporter ATP-binding protein ModF [K05776]
  tbpA (STM0108): thiamine ABC transporter substrate binding subunit [K02064]
  yabK (STM0107): thiamine/thiamine pyrophosphate ABC transporter permease ThiP [K02063]
  yabJ (STM0106): thiamine ABC transporter ATP-binding protein [K02062; EC 7.6.2.15]
  potD (STM1222): spermidine/putrescine ABC transporter substrate-binding protein PotD [K11069]
  potC (STM1223): spermidine/putrescine ABC transporter permease PotC [K11070]
  potB (STM1225): spermidine/putrescine ABC transporter permease PotB [K11071]
  potA (STM1226): spermidine/putrescine transporter [K11072; EC 7.6.2.11]
  potF (STM0877): spermidine/putrescine ABC transporter substrate-binding protein PotF [K11073]
  potI (STM0880): putrescine ABC transporter permease PotI [K11074]
  potH (STM0879): putrescine ABC transporter permease PotH [K11075]
  potG (STM0878): ABC transporter ATP-binding protein [K11076; EC 7.6.2.16]
  phnS (STM0429): 2-aminoethylphosphonate ABC transporter substrate-binding protein [K11081]
  phnV (STM0426): 2-aminoethylphosphonate ABC transport system, membrane component PhnV [K11082]
  phnU (STM0427): 2-aminoethylphosphonate ABC transporter permease subunit [K11083]
  phnT (STM0428): 2-aminoethylphosphonate ABC transport system ATP-binding subunit PhnT [K11084]
  proX (STM2811): glycine betaine ABC transporter substrate-binding protein [K02002]
  proW (STM2810): proline/betaine ABC transporter permease ProW [K02001]
  proV (STM2809): glycine betaine/L-proline ABC transporter ATP-binding protein [K02000; EC 7.6.2.9]
  yehZ (STM2165): ABC transporter substrate-binding protein [K05845]
  STM1493: glycine/betaine ABC transporter substrate-binding protein [K05845]
  yehY (STM2164): ABC transporter permease [K05846]
  STM1494: glycine/betaine ABC transporter permease [K05846]
  STM1492: choline ABC transporter permease [K05846]
  yehW (STM2162): ABC transporter permease [K05846]
  yehX (STM2163): ABC transporter ATP-binding protein [K05847; EC 7.6.2.9]
  STM1491: glycine/betaine ABC transporter ATP-binding protein [K05847; EC 7.6.2.9]
  malE (STM4229): maltose transport protein [K10108]
  malF (STM4228): maltose ABC transporter permease MalF [K10109]
  malG (STM4227): maltose transporter permease [K10110]
  malK (STM4230): ABC transporter ATP-binding protein [K10111; EC 7.5.2.-]
  yrbC (STM3310): phospholipid-binding protein MlaC [K07323]
  yrbD (STM3311): outer membrane lipid asymmetry maintenance protein MlaD [K02067]
  yrbE (STM3312): ABC transporter permease [K02066]
  yrbB (STM3309): phospholipid ABC transporter substrate-binding protein [K07122]
  yrbF (STM3313): phospholipid ABC transporter ATP-binding protein MlaF [K02065]
  rbsB (STM3884): D-ribose ABC transporter substrate-binding protein RbsB [K10439]
  rbsC (STM3883): ribose ABC transporter permease [K10440]
  rbsA (STM3882): ribose ABC transporter ATP-binding protein RbsA [K10441; EC 7.5.2.7]
  rbsD (STM3881): D-ribose pyranase [K06726; EC 5.4.99.62]
  mglB (STM2190): methyl-galactoside ABC transporter substrate-binding protein [K10540]
  mglC (STM2188): galactoside ABC transporter permease MglC [K10541]
  mglA (STM2189): galactose/methyl galactoside ABC transporter ATP-binding protein MglA [K10542; EC 7.5.2.11]
  ugpB (STM3557): sn-glycerol-3-phosphate ABC transporter substrate-binding protein [K05813]
  ugpA (STM3556): glycerol-3-phosphate transporter permease [K05814]
  ugpE (STM3555): glycerol-3-phosphate transporter [K05815]
  ugpC (STM3554): sn-glycerol-3-phosphate ABC transporter ATP-binding protein UgpC [K05816; EC 7.6.2.10]
  pstS (STM3857): phosphate ABC transporter substrate-binding protein PstS [K02040]
  pstC (STM3856): phosphate ABC transporter permease PstC [K02037]
  pstA (STM3855): phosphate ABC transporter permease PstA [K02038]
  pstB (STM3854): phosphate ABC transporter ATP-binding protein [K02036; EC 7.3.2.1]
  argT (STM2355): histidine ABC transporter substrate-binding protein HisJ [K10013]
  hisM (STM2352): amino acid ABC transporter permease [K10015]
  hisQ (STM2353): amino acid ABC transporter permease [K10016]
  hisP (STM2351): histidine and lysine/arginine/ornithine transport protein [K10017; EC 7.4.2.1]
  hisJ (STM2354): histidine ABC transporter substrate-binding protein HisJ [K10014]
  glnH (STM0830): glutamine ABC transporter substrate-binding protein GlnH [K10036]
  glnP (STM0829): glutamine ABC transporter permease GlnP [K10037]
  glnQ (STM0828): glutamine ABC transporter ATP-binding protein [K10038; EC 7.4.2.1]
  artJ (STM0887): arginine ABC transporter substrate-binding protein [K09996]
  STM4351: arginine ABC transporter substrate-binding protein [K09996]
  artI (STM0890): arginine ABC transporter substrate-binding protein [K09997]
  artM (STM0888): arginine transporter permease subunit ArtM [K09998]
  artQ (STM0889): arginine transporter permease subunit ArtQ [K09999]
  artP (STM0891): arginine ABC transporter ATP-binding protein ArtP [K10000; EC 7.4.2.1]
  gltI (STM0665): glutamate/aspartate transporter [K10001]
  gltK (STM0663): amino acid ABC transporter permease [K10002]
  gltJ (STM0664): amino acid ABC transporter permease [K10003]
  gltL (STM0662): arginine transporter ATP-binding subunit [K10004; EC 7.4.2.1]
  fliY (STM1954): cystine ABC transporter substrate-binding protein [K02424]
  yecS (STM1952): amino acid ABC transporter permease [K10009]
  yecC (STM1951): L-cystine ABC transporter ATP-binding protein YecC [K10010; EC 7.4.2.1]
  livK (STM3564): leucine ABC transporter subunit substrate-binding protein LivK [K01999]
  livJ (STM3567): high-affinity branched-chain amino acid transporter [K01999]
  livH (STM3563): branched-chain amino acid ABC transporter permease LivH [K01997]
  livM (STM3562): high-affinity branched-chain amino acid ABC transporter permease LivM [K01998]
  livG (STM3561): high-affinity branched-chain amino acid ABC transporter ATP-binding protein LivG [K01995]
  livF (STM3560): branched-chain amino acid ABC transporter ATP-binding protein [K01996]
  yaeC (STM0245): methionine ABC transporter substrate-binding protein MetQ [K02073]
  sfbA (STM0510): metal ABC transporter substrate-binding protein [K02073]
  yaeE (STM0246): DL-methionine transporter permease subunit [K02072]
  sfbC (STM0512): methionine ABC transporter permease [K02072]
  abc (STM0247): D-methionine ABC transporter, ATP-binding protein [K02071]
  sfbB (STM0511): methionine ABC transporter ATP-binding protein [K02071]
  oppA (STM1746): oligopeptide transport protein with chaperone properties [K15580]
  mppA (STM1679): oligopeptide ABC transporter substrate-binding protein OppA [K15580]
  oppB (STM1745): oligopeptide transporter permease [K15581]
  oppC (STM1744): peptide ABC transporter permease [K15582]
  oppD (STM1743): oligopeptide ABC transporter ATP-binding protein OppD [K15583]
  oppF (STM1742): oligopeptide ABC transporter ATP-binding protein OppF [K10823]
  dppA (STM3630): ABC transporter substrate-binding protein [K12368]
  dppB (STM3629): dipeptide ABC transporter permease DppB [K12369]
  dppC (STM3628): dipeptide ABC transporter permease DppC [K12370]
  dppD (STM3627): dipeptide ABC transporter ATP-binding protein [K12371]
  dppF (STM3626): dipeptide ABC transporter ATP-binding protein [K12372]
  sapA (STM1692): peptide ABC transporter substrate-binding protein SapA [K19226]
  sapB (STM1693): antimicrobial peptide ABC transporter permease SapB [K19227]
  sapC (STM1694): antimicrobial peptide ABC transporter permease SapC [K19228]
  sapD (STM1695): peptide ABC transporter ATP-binding protein [K19229]
  sapF (STM1696): peptide ABC transporter ATP-binding protein [K19230]
  yliB (STM0849): glutathione ABC transporter substrate-binding protein GsiB [K13889]
  yliC (STM0850): glutathione ABC transporter permease GsiC [K13890]
  yliD (STM0851): glutathione ABC transporter permease GsiD [K13891]
  yliA (STM0848): glutathione ABC transporter ATP-binding protein GsiA [K13892]
  yejA (STM2216): ABC transporter substrate-binding protein [K13893]

The pathway described above: ABC transporters - Salmonella enterica subsp. enterica serovar Typhimurium LT2
KEGG pathway stm02010
Class: Environmental Information Processing > Membrane transport
